Organism: Homo sapiens
Category: Metabolic

Description
A triglyceride (TG, triacylglycerol, TAG, or triacylglyceride) is an ester derived from glycerol and three fatty acids. Triglycerides are the main constituents of body fat in humans and other animals, as well as vegetable fat. They are also present in the blood to enable the bidirectional transference of adipose fat and blood glucose from the liver, and are a major component of human skin oils. (Wikipedia) De novo biosynthesis of triglycerides is also known as the phosphatidic acid pathway, and it is mainly associated with the liver and adipose tissue. All membrane-localized enzymes are coloured dark green in the image. First, dihydroxyacetone phosphate (or glycerone phosphate) from glycolysis is used by the cytosolic enzyme glycerol-3-phosphate dehydrogenase [NAD(+)] to synthesize sn-glycerol 3-phosphate. Second, the mitochondrial outer membrane enzyme glycerol-3-phosphate acyltransferase esterifies an acyl-group to the sn-1 position of sn-glycerol 3-phosphate to form 1-acyl-sn-glycerol 3-phosphate (lysophosphatidic acid or LPA). The next three steps are localized to the endoplasmic reticulum membrane. The enzyme 1-acyl-sn-glycerol-3-phosphate acyltransferase converts LPA into phosphatidic acid (1,2-diacyl-sn-glycerol 3-phosphate) by esterifying an acyl-group to the sn-2 position of the glycerol backbone. Next, magnesium-dependent phosphatidate phosphatase catalyzes the conversion of phosphatidic acid into diacylglycerol. Last, the enzyme diacylglycerol O-acyltransferase synthesizes triacylglycerol from diacylglycerol and a fatty acyl-CoA.

Reactions
1. NADH + Dihydroxyacetone phosphate + Hydrogen Ion => NAD + Glycerol 3-phosphate; enzyme: Glycerol-3-phosphate dehydrogenase [NAD(+)], cytoplasmic (GPD1)
2. gamma-Linolenoyl-CoA + Glycerol 3-phosphate => Coenzyme A + LPA(18:3(6Z,9Z,12Z)/0:0); enzyme: Glycerol-3-phosphate acyltransferase 1, mitochondrial (GPAM)
3. Arachidonyl-CoA + LPA(18:3(6Z,9Z,12Z)/0:0) => Coenzyme A + PA(18:3(6Z,9Z,12Z)/20:4(5Z,8Z,11Z,14Z)); enzyme: 1-acyl-sn-glycerol-3-phosphate acyltransferase alpha (AGPAT1)
4. Water + PA(18:3(6Z,9Z,12Z)/20:4(5Z,8Z,11Z,14Z)) => DG(18:3(6Z,9Z,12Z)/20:4(5Z,8Z,11Z,14Z)/0:0) + Phosphate; enzyme: Phosphatidate phosphatase LPIN1 (LPIN1)
5. DG(18:3(6Z,9Z,12Z)/20:4(5Z,8Z,11Z,14Z)/0:0) + Docosadienoyl-CoA => Coenzyme A + TG(18:3(6Z,9Z,12Z)/20:4(5Z,8Z,11Z,14Z)/22:2(13Z,16Z)); enzyme: Diacylglycerol O-acyltransferase 1 (DGAT1)

Linked pathways
Glycolysis via Dihydroxyacetone phosphate

Proteins
Glycerol-3-phosphate acyltransferase 1, mitochondrial (GPAM, Q9HCL2); Glycerol-3-phosphate dehydrogenase [NAD(+)], cytoplasmic (GPD1, P21695); 1-acyl-sn-glycerol-3-phosphate acyltransferase alpha (AGPAT1, Q99943); Diacylglycerol O-acyltransferase 1 (DGAT1, O75907); Phosphatidate phosphatase LPIN1 (LPIN1, Q14693)

Metabolites
Arachidonyl-CoA; Coenzyme A; DG(18:3(6Z,9Z,12Z)/20:4(5Z,8Z,11Z,14Z)/0:0); Dihydroxyacetone phosphate; Docosadienoyl-CoA; Glycerol 3-phosphate; Hydrogen Ion; LPA(18:3(6Z,9Z,12Z)/0:0); NAD; NADH; PA(18:3(6Z,9Z,12Z)/20:4(5Z,8Z,11Z,14Z)); Phosphate; TG(18:3(6Z,9Z,12Z)/20:4(5Z,8Z,11Z,14Z)/22:2(13Z,16Z)); Water; gamma-Linolenoyl-CoA

References
PMID 18238778, PMID 21873652, PMID 16214399, PMID 8944226, PMID 24549054, PMID 7772607, PMID 14702039, PMID 17974005

Pathway: De Novo Triacylglycerol Biosynthesis TG(18:3(6Z,9Z,12Z)/20:4(5Z,8Z,11Z,14Z)/22:2(13Z,16Z)) (SMP0024613, PW025488)